One subsystem of 1019.50 (emmamglass/PATHGENN), a genome-scale metabolic model of Capnocytophaga sputigena: 5 reactions and 2 genes.
The model file names no subsystems; reactions are grouped by the subsystem or pathway that their identifiers have in BiGG, VMH, KEGG or MetaCyc, so a group may be only a fragment of its pathway.
Gene identifiers with a prefix, such as apra:G3A50_17825, appear to be sequence matches in KEGG and can belong to other species.

reaction | equation | compartment | EC | gene rule | PMID
Perillyl-alcohol:NAD+ oxidoreductase | Perillyl alcohol + NAD <-> Perillaldehyde + NADH + H+ | cytosol | 1.1.1.144 | ag:AAC25032 | -
limonene,NADPH:oxygen oxidoreductase | (+)-Limonene + NADPH + O2 + H+ -> Limonene oxide + H2O + NADP | cytosol | 1.14.13.107 | apra:G3A50_17825 | -
(S)-limonene,NADH:oxygen oxidoreductase | NADH + O2 + H+ + Limonene -> (4S)-Limonene-1,2-epoxide + H2O + NAD | cytosol | 1.14.13.107 | apra:G3A50_17825 | -
Limonene 1,2-Monooxygenase | NADH + O2 + H+ + (+)-Limonene -> H2O + NAD + Limonene oxide | cytosol | 1.14.13.107 | apra:G3A50_17825 | -
(S)-limonene,NADPH:oxygen oxidoreductase | NADPH + O2 + H+ + Limonene -> H2O + NADP + (4S)-Limonene-1,2-epoxide | cytosol | 1.14.13.107 | apra:G3A50_17825 | -

Subsystem: Limonene and pinene degradation